# Fatty acid metabolism - Taylorella asinigenitalis MCE3
KEGG pathway tas01212
Organism: Taylorella asinigenitalis MCE3 (Prokaryotes > Bacteria > Betaproteobacteria > Taylorella)
Projected from a reference pathway through KEGG orthologs, so not all of it need apply to this organism.
Class: Pathway map

[Fatty acid biosynthesis, elongation (module M00083, complete in this genome)]
1) Acetyl-[acyl-carrier protein] + Malonyl-[acyl-carrier protein] => Acetoacetyl-[acp]. Acetyl-[acyl-carrier protein] + Malonyl-[acyl-carrier protein] <=> Acetoacetyl-[acp] + CO2 + Acyl-carrier protein (R04355, EC 2.3.1.179). Catalysed by 3-oxoacyl-[acyl-carrier-protein] synthase II: TASI_0540.
2) Acetoacetyl-[acp] => (3R)-3-Hydroxybutanoyl-[acyl-carrier protein]. (3R)-3-Hydroxybutanoyl-[acyl-carrier protein] + NADP+ <=> Acetoacetyl-[acp] + NADPH + H+ (R04533, EC 1.1.1.100). Catalysed by 3-oxoacyl-[acyl-carrier protein] reductase: TASI_0538.
3) (3R)-3-Hydroxybutanoyl-[acyl-carrier protein] => But-2-enoyl-[acyl-carrier protein]. (3R)-3-Hydroxybutanoyl-[acyl-carrier protein] <=> But-2-enoyl-[acyl-carrier protein] + H2O (R04428, EC 4.2.1.59). Catalysed by 3-hydroxyacyl-[acyl-carrier-protein] dehydratase: TASI_0878.
4) But-2-enoyl-[acyl-carrier protein] => Butyryl-[acp]. Butyryl-[acp] + NAD+ <=> But-2-enoyl-[acyl-carrier protein] + NADH + H+ (R04429, EC 1.3.1.9). Catalysed by enoyl-[acyl-carrier protein] reductase I: TASI_0304. Alternatively: Butyryl-[acp] + NADP+ <=> But-2-enoyl-[acyl-carrier protein] + NADPH + H+ (R04430, EC 1.3.1.10). Catalysed by enoyl-[acyl-carrier protein] reductase I: TASI_0304.
5) Butyryl-[acp] + Malonyl-[acyl-carrier protein] => 3-Oxohexanoyl-[acp]. Butyryl-[acp] + Malonyl-[acyl-carrier protein] <=> 3-Oxohexanoyl-[acp] + CO2 + Acyl-carrier protein (R04952, EC 2.3.1.179). Catalysed by 3-oxoacyl-[acyl-carrier-protein] synthase II: TASI_0540.
6) 3-Oxohexanoyl-[acp] => (3R)-3-Hydroxyhexanoyl-[acyl-carrier protein]. (3R)-3-Hydroxyhexanoyl-[acyl-carrier protein] + NADP+ <=> 3-Oxohexanoyl-[acp] + NADPH + H+ (R04953, EC 1.1.1.100). Catalysed by 3-oxoacyl-[acyl-carrier protein] reductase: TASI_0538.
7) (3R)-3-Hydroxyhexanoyl-[acyl-carrier protein] => trans-Hex-2-enoyl-[acp]. (3R)-3-Hydroxyhexanoyl-[acyl-carrier protein] <=> trans-Hex-2-enoyl-[acp] + H2O (R04954, EC 4.2.1.59). Catalysed by 3-hydroxyacyl-[acyl-carrier-protein] dehydratase: TASI_0878.
8) trans-Hex-2-enoyl-[acp] => Hexanoyl-[acp]. Hexanoyl-[acp] + NAD+ <=> trans-Hex-2-enoyl-[acp] + NADH + H+ (R04955, EC 1.3.1.9). Catalysed by enoyl-[acyl-carrier protein] reductase I: TASI_0304. Alternatively: Hexanoyl-[acp] + NADP+ <=> trans-Hex-2-enoyl-[acp] + NADPH + H+ (R04956, EC 1.3.1.10). Catalysed by enoyl-[acyl-carrier protein] reductase I: TASI_0304.
9) Hexanoyl-[acp] + Malonyl-[acyl-carrier protein] => 3-Oxooctanoyl-[acp]. Hexanoyl-[acp] + Malonyl-[acyl-carrier protein] <=> 3-Oxooctanoyl-[acp] + CO2 + Acyl-carrier protein (R04957, EC 2.3.1.179). Catalysed by 3-oxoacyl-[acyl-carrier-protein] synthase II: TASI_0540.
10) 3-Oxooctanoyl-[acp] => (3R)-3-Hydroxyoctanoyl-[acyl-carrier protein]. (3R)-3-Hydroxyoctanoyl-[acyl-carrier protein] + NADP+ <=> 3-Oxooctanoyl-[acp] + NADPH + H+ (R04536, EC 1.1.1.100). Catalysed by 3-oxoacyl-[acyl-carrier protein] reductase: TASI_0538.
11) (3R)-3-Hydroxyoctanoyl-[acyl-carrier protein] => trans-Oct-2-enoyl-[acp]. (3R)-3-Hydroxyoctanoyl-[acyl-carrier protein] <=> trans-Oct-2-enoyl-[acp] + H2O (R04537, EC 4.2.1.59). Catalysed by 3-hydroxyacyl-[acyl-carrier-protein] dehydratase: TASI_0878.
12) trans-Oct-2-enoyl-[acp] => Octanoyl-[acp]. Octanoyl-[acp] + NAD+ <=> trans-Oct-2-enoyl-[acp] + NADH + H+ (R04958, EC 1.3.1.9). Catalysed by enoyl-[acyl-carrier protein] reductase I: TASI_0304. Alternatively: Octanoyl-[acp] + NADP+ <=> trans-Oct-2-enoyl-[acp] + NADPH + H+ (R04959, EC 1.3.1.10). Catalysed by enoyl-[acyl-carrier protein] reductase I: TASI_0304.
13) Octanoyl-[acp] + Malonyl-[acyl-carrier protein] => 3-Oxodecanoyl-[acp]. Octanoyl-[acp] + Malonyl-[acyl-carrier protein] <=> 3-Oxodecanoyl-[acp] + CO2 + Acyl-carrier protein (R04960, EC 2.3.1.179). Catalysed by 3-oxoacyl-[acyl-carrier-protein] synthase II: TASI_0540.
14) 3-Oxodecanoyl-[acp] => (3R)-3-Hydroxydecanoyl-[acyl-carrier protein]. (3R)-3-Hydroxydecanoyl-[acyl-carrier protein] + NADP+ <=> 3-Oxodecanoyl-[acp] + NADPH (R04534, EC 1.1.1.100). Catalysed by 3-oxoacyl-[acyl-carrier protein] reductase: TASI_0538.
15) (3R)-3-Hydroxydecanoyl-[acyl-carrier protein] => trans-Dec-2-enoyl-[acp]. (3R)-3-Hydroxydecanoyl-[acyl-carrier protein] <=> trans-Dec-2-enoyl-[acp] + H2O (R04535, EC 4.2.1.59). Catalysed by 3-hydroxyacyl-[acyl-carrier-protein] dehydratase: TASI_0878.
16) trans-Dec-2-enoyl-[acp] => Decanoyl-[acp]. Decanoyl-[acp] + NAD+ <=> trans-Dec-2-enoyl-[acp] + NADH + H+ (R04961, EC 1.3.1.9). Catalysed by enoyl-[acyl-carrier protein] reductase I: TASI_0304. Alternatively: Decanoyl-[acp] + NADP+ <=> trans-Dec-2-enoyl-[acp] + NADPH + H+ (R04962, EC 1.3.1.10). Catalysed by enoyl-[acyl-carrier protein] reductase I: TASI_0304.
17) Decanoyl-[acp] + Malonyl-[acyl-carrier protein] => 3-Oxododecanoyl-[acp]. Decanoyl-[acp] + Malonyl-[acyl-carrier protein] <=> 3-Oxododecanoyl-[acp] + CO2 + Acyl-carrier protein (R04963, EC 2.3.1.179). Catalysed by 3-oxoacyl-[acyl-carrier-protein] synthase II: TASI_0540.
18) 3-Oxododecanoyl-[acp] => (3R)-3-Hydroxydodecanoyl-[acyl-carrier protein]. (3R)-3-Hydroxydodecanoyl-[acyl-carrier protein] + NADP+ <=> 3-Oxododecanoyl-[acp] + NADPH + H+ (R04964, EC 1.1.1.100). Catalysed by 3-oxoacyl-[acyl-carrier protein] reductase: TASI_0538.
19) (3R)-3-Hydroxydodecanoyl-[acyl-carrier protein] => trans-Dodec-2-enoyl-[acp]. (3R)-3-Hydroxydodecanoyl-[acyl-carrier protein] <=> trans-Dodec-2-enoyl-[acp] + H2O (R04965, EC 4.2.1.59). Catalysed by 3-hydroxyacyl-[acyl-carrier-protein] dehydratase: TASI_0878.
20) trans-Dodec-2-enoyl-[acp] => Dodecanoyl-[acyl-carrier protein]. Dodecanoyl-[acyl-carrier protein] + NAD+ <=> trans-Dodec-2-enoyl-[acp] + NADH + H+ (R04724, EC 1.3.1.9). Catalysed by enoyl-[acyl-carrier protein] reductase I: TASI_0304. Alternatively: Dodecanoyl-[acyl-carrier protein] + NADP+ <=> trans-Dodec-2-enoyl-[acp] + NADPH + H+ (R04725, EC 1.3.1.10). Catalysed by enoyl-[acyl-carrier protein] reductase I: TASI_0304.
21) Dodecanoyl-[acyl-carrier protein] + Malonyl-[acyl-carrier protein] => 3-Oxotetradecanoyl-[acp]. Dodecanoyl-[acyl-carrier protein] + Malonyl-[acyl-carrier protein] <=> 3-Oxotetradecanoyl-[acp] + CO2 + Acyl-carrier protein (R04726, EC 2.3.1.179). Catalysed by 3-oxoacyl-[acyl-carrier-protein] synthase II: TASI_0540.
22) 3-Oxotetradecanoyl-[acp] => (3R)-3-Hydroxytetradecanoyl-[acyl-carrier protein]. (3R)-3-Hydroxytetradecanoyl-[acyl-carrier protein] + NADP+ <=> 3-Oxotetradecanoyl-[acp] + NADPH + H+ (R04566, EC 1.1.1.100). Catalysed by 3-oxoacyl-[acyl-carrier protein] reductase: TASI_0538.
23) (3R)-3-Hydroxytetradecanoyl-[acyl-carrier protein] => trans-Tetradec-2-enoyl-[acp]. (3R)-3-Hydroxytetradecanoyl-[acyl-carrier protein] <=> trans-Tetradec-2-enoyl-[acp] + H2O (R04568, EC 4.2.1.59). Catalysed by 3-hydroxyacyl-[acyl-carrier-protein] dehydratase: TASI_0878.
24) trans-Tetradec-2-enoyl-[acp] => Tetradecanoyl-[acp]. Tetradecanoyl-[acp] + NAD+ <=> trans-Tetradec-2-enoyl-[acp] + NADH + H+ (R04966, EC 1.3.1.9). Catalysed by enoyl-[acyl-carrier protein] reductase I: TASI_0304. Alternatively: Tetradecanoyl-[acp] + NADP+ <=> trans-Tetradec-2-enoyl-[acp] + NADPH + H+ (R04967, EC 1.3.1.10). Catalysed by enoyl-[acyl-carrier protein] reductase I: TASI_0304.
25) Tetradecanoyl-[acp] + Malonyl-[acyl-carrier protein] => 3-Oxohexadecanoyl-[acp]. Tetradecanoyl-[acp] + Malonyl-[acyl-carrier protein] <=> 3-Oxohexadecanoyl-[acp] + CO2 + Acyl-carrier protein (R04968, EC 2.3.1.179). Catalysed by 3-oxoacyl-[acyl-carrier-protein] synthase II: TASI_0540.
26) 3-Oxohexadecanoyl-[acp] => (3R)-3-Hydroxypalmitoyl-[acyl-carrier protein]. (3R)-3-Hydroxypalmitoyl-[acyl-carrier protein] + NADP+ <=> 3-Oxohexadecanoyl-[acp] + NADPH + H+ (R04543, EC 1.1.1.100). Catalysed by 3-oxoacyl-[acyl-carrier protein] reductase: TASI_0538.
27) (3R)-3-Hydroxypalmitoyl-[acyl-carrier protein] => trans-Hexadec-2-enoyl-[acp]. (3R)-3-Hydroxypalmitoyl-[acyl-carrier protein] <=> trans-Hexadec-2-enoyl-[acp] + H2O (R04544, EC 4.2.1.59). Catalysed by 3-hydroxyacyl-[acyl-carrier-protein] dehydratase: TASI_0878.
28) trans-Hexadec-2-enoyl-[acp] => Hexadecanoyl-[acp]. Hexadecanoyl-[acp] + NAD+ <=> trans-Hexadec-2-enoyl-[acp] + NADH + H+ (R04969, EC 1.3.1.9). Catalysed by enoyl-[acyl-carrier protein] reductase I: TASI_0304. Alternatively: Hexadecanoyl-[acp] + NADP+ <=> trans-Hexadec-2-enoyl-[acp] + NADPH + H+ (R04970, EC 1.3.1.10). Catalysed by enoyl-[acyl-carrier protein] reductase I: TASI_0304.

[Fatty acid biosynthesis, initiation (module M00082, complete in this genome)]
1) Acetyl-CoA => Malonyl-CoA. ATP + Acetyl-CoA + HCO3- <=> ADP + Orthophosphate + Malonyl-CoA (R00742, EC 6.4.1.2). Catalysed by acetyl-CoA carboxylase, biotin carboxylase subunit: TASI_1384; acetyl-CoA carboxylase carboxyl transferase subunit alpha: TASI_0645; acetyl-CoA carboxylase carboxyl transferase subunit beta: TASI_0527; acetyl-CoA carboxylase biotin carboxyl carrier protein: TASI_1385.
2) Malonyl-CoA => Malonyl-[acyl-carrier protein]. Malonyl-CoA + Acyl-carrier protein <=> CoA + Malonyl-[acyl-carrier protein] (R01626, EC 2.3.1.39). Catalysed by [acyl-carrier-protein] S-malonyltransferase: TASI_0537.
3) From the substrate of step 1: Acetyl-CoA => Acetyl-[acyl-carrier protein]. Reaction R01624. No gene is listed for this step.
4) Acetyl-[acyl-carrier protein] + Malonyl-[acyl-carrier protein] => Acetoacetyl-[acp]. Reaction R04355 (TASI_0540), as in step 1 of module M00083.
* Alternative to steps 3-4: Acetyl-CoA + Malonyl-[acyl-carrier protein] => Acetoacetyl-[acp]. Acetyl-CoA + Malonyl-[acyl-carrier protein] <=> Acetoacetyl-[acp] + CoA + CO2 (R10707, EC 2.3.1.180). Catalysed by 3-oxoacyl-[acyl-carrier-protein] synthase III: TASI_0536.

[Further reactions]
* Palmitoyl-CoA => trans-Hexadec-2-enoyl-CoA. Palmitoyl-CoA + FAD <=> trans-Hexadec-2-enoyl-CoA + FADH2 (R01279, EC 1.3.8.7). Catalysed by acyl-CoA dehydrogenase: TASI_1546.
* Tetradecanoyl-CoA => trans-Tetradec-2-enoyl-CoA. Tetradecanoyl-CoA + FAD <=> trans-Tetradec-2-enoyl-CoA + FADH2 (R03990, EC 1.3.8.7). Catalysed by acyl-CoA dehydrogenase: TASI_1546.
* Lauroyl-CoA => 2-trans-Dodecenoyl-CoA. Lauroyl-CoA + FAD <=> 2-trans-Dodecenoyl-CoA + FADH2 (R03857, EC 1.3.8.7). Catalysed by acyl-CoA dehydrogenase: TASI_1546.
* Decanoyl-CoA => trans-Dec-2-enoyl-CoA. Decanoyl-CoA + FAD <=> trans-Dec-2-enoyl-CoA + FADH2 (R04754, EC 1.3.8.7). Catalysed by acyl-CoA dehydrogenase: TASI_1546.
* Octanoyl-CoA => trans-Oct-2-enoyl-CoA. Octanoyl-CoA + FAD <=> trans-Oct-2-enoyl-CoA + FADH2 (R03777, EC 1.3.8.7). Catalysed by acyl-CoA dehydrogenase: TASI_1546.
* Hexanoyl-CoA => trans-Hex-2-enoyl-CoA. Hexanoyl-CoA + FAD <=> trans-Hex-2-enoyl-CoA + FADH2 (R04751, EC 1.3.8.7). Catalysed by acyl-CoA dehydrogenase: TASI_1546.
* Butanoyl-CoA <=> Crotonoyl-CoA. Butanoyl-CoA + FAD <=> FADH2 + Crotonoyl-CoA (R01175, EC 1.3.8.7). Catalysed by acyl-CoA dehydrogenase: TASI_1546.
* Hexadecanoyl-[acp] => 3-Oxostearoyl-[acp]. Hexadecanoyl-[acp] + Malonyl-[acyl-carrier protein] <=> 3-Oxostearoyl-[acp] + Acyl-carrier protein + CO2 (R07762, EC 2.3.1.179). Catalysed by 3-oxoacyl-[acyl-carrier-protein] synthase II: TASI_0540.
* 3-Oxostearoyl-[acp] => (3R)-3-Hydroxyoctadecanoyl-[acyl-carrier protein]. 3-Oxostearoyl-[acp] + NADPH + H+ <=> (3R)-3-Hydroxyoctadecanoyl-[acyl-carrier protein] + NADP+ (R07763, EC 1.1.1.100). Catalysed by 3-oxoacyl-[acyl-carrier protein] reductase: TASI_0538.
* (3R)-3-Hydroxyoctadecanoyl-[acyl-carrier protein] => (2E)-Octadecenoyl-[acp]. (3R)-3-Hydroxyoctadecanoyl-[acyl-carrier protein] <=> (2E)-Octadecenoyl-[acp] + H2O (R07764, EC 2.3.1.-, 4.2.1.-). Catalysed by 3-hydroxyacyl-[acyl-carrier-protein] dehydratase: TASI_0878.
* (2E)-Octadecenoyl-[acp] => Octadecanoyl-[acyl-carrier protein]. (2E)-Octadecenoyl-[acp] + NADH + H+ <=> Octadecanoyl-[acyl-carrier protein] + NAD+ (R07765, EC 1.3.1.9). Catalysed by enoyl-[acyl-carrier protein] reductase I: TASI_0304.

[Modules complete in this genome]
* Fatty acid biosynthesis, initiation (M00082)
* Fatty acid biosynthesis, elongation (M00083)
